Reactions with no subsystem in Clostridium botulinum Bf
Subsystem of AGORA2 Clostridium botulinum Bf, a genome-scale metabolic model of Clostridium botulinum Bf, version 2.01. It holds 8 reactions and 24 genes.

1. ATP synthase (four protons for one ATP) (ATPS4), EC 3.6.3.14
   ADP [cytosol] + 4 H+ [extracellular space] + phosphate [cytosol] -> ATP [cytosol] + H2O [cytosol] + 3 H+ [cytosol]
   Genes: (445336.4.peg.995 and 445336.4.peg.996 and 445336.4.peg.997 and 445336.4.peg.998 and 445336.4.peg.999 and 445336.4.peg.1000 and 445336.4.peg.1001 and 445336.4.peg.1002) or (445336.4.peg.1464 and 445336.4.peg.1465 and 445336.4.peg.1466 and 445336.4.peg.1467 and 445336.4.peg.1468 and 445336.4.peg.1469 and 445336.4.peg.1470 and 445336.4.peg.1471)

2. cytochrome oxidase bd (ubiquinol-8: 2 protons) (CYTBD), EC 1.10.3.14
   2 H+ [cytosol] + 0.5 O2 [cytosol] + Ubiquinol-8 [cytosol] -> H2O [cytosol] + 2 H+ [extracellular space] + Ubiquinone-8 [cytosol]
   Genes: (g.1519.peg.1097) and (g.1519.peg.400 or g.1519.peg.1996)

3. flavin reductase (NAD) (FLVRx), EC 1.5.1.36, 1.5.1.41
   H+ + NADH + Riboflavin -> NAD+ + Reduced riboflavin  (cytosol)
   Genes: g.1519.peg.61

4. hydrogen:ferredoxin oxidoreductase (HYD4), EC 1.12.7.2
   Reduced ferredoxin -> Oxidized ferredoxin + Hydrogen  (cytosol)

5. Nitrate reductase (Menaquinol-8) (NO3R2), EC 1.7.99.4
   2 H+ [cytosol] + Menaquinol 8 [cytosol] + Nitrate [cytosol] -> H2O [cytosol] + 2 H+ [extracellular space] + Menaquinone 8 [cytosol] + Nitrite [cytosol]
   Genes: g.1519.peg.2425

6. biomass008
   0.0079397 10-Formyltetrahydrofolate + 0.0079397 2-Demethylmenaquinone 8 + 0.0079397 5-Methyltetrahydrofolate + 0.0079397 acyl carrier protein + 0.0018061 Peptidoglycan polymer (n subunits) + 0.0079397 Adenosylcobalamin + 0.0018061 Anteisoheptadecanoyllipoteichoic acid (n=24), linked, unsubstituted + 0.0018061 Anteisoheptadecanoyllipoteichoic acid (n=24), linked, N-acetyl-D-glucosamine + 0.0018061 Anteisoheptadecanoyllipoteichoic acid (n=24), linked, D-alanine substituted + 0.0018061 Anteisoheptadecanoyllipoteichoic acid (n=24), linked, glucose substituted + 0.26756 L-alanine + 0.0079397 S-Adenosyl-L-methionine + 0.1934 L-arginine + 0.14833 L-asparagine + 0.14833 L-aspartate + 41.2914 ATP + 0.0079397 calcium(2+) + 0.0079397 Chloride + 0.0085871 cardiolipin (tetraoctadecanoyl, n-C18:0) + 0.0085871 cardiolipin (14-methyl-hexadecanoyl, anteiso-C17) + 0.0085871 cardiolipin (15-methyl-hexadecanoyl, iso-C17) + 0.0079397 CoA + 0.0079397 Co2+ + 0.026124 CTP + 0.0079397 Cu2+ + 0.056954 L-cysteine + 0.019291 dATP + 0.0075888 dCTP + 0.0075888 dGTP + DNA replication + 0.019291 dTTP + 0.0079397 FAD + 0.0079397 Fe2+ + 0.0079397 Fe3+ + 0.26101 L-glutamine + 0.26101 L-glutamate + 0.40933 Glycine + 0.0018061 glycerol teichoic acid (n=45), linked, unsubstituted + 0.0018061 glycerol teichoic acid (n=45), linked, D-ala substituted + 0.0018061 glycerol teichoic acid (n=45), linked, glucose substituted + 0.0079397 Reduced glutathione + 0.042403 GTP + 41.257 H+ + 0.081948 L-histidine + 0.0018061 Isoheptadecanoyllipoteichoic acid (n=24), linked, unsubstituted + 0.0018061 Isoheptadecanoyllipoteichoic acid (n=24), linked, N-acetyl-D-glucosamine + 0.0018061 Isoheptadecanoyllipoteichoic acid (n=24), linked, D-alanine substituted + 0.0018061 Isoheptadecanoyllipoteichoic acid (n=24), linked, glucose substituted + 0.27043 L-isoleucine + 0.0079397 potassium + 0.34746 L-leucine + 0.3237 L-lysine + 0.1135 L-methionine + 0.0079397 magnesium + 0.0079397 Mn2+ + 0.0079397 Menaquinone 8 + 0.0079397 NAD+ + 0.0079397 NADP+ + 0.0085871 phosphatidylethanolamine (dioctadecanoyl, n-C18:0) + 0.0085871 Phosphatidylethanolamine (14-methyl-hexadecanoyl, anteiso-C17) + 0.0085871 Phosphatidylethanolamine (15-methyl-hexadecanoyl, iso-C17) + 0.0085871 Phosphatidylglycerol (dioctadecanoyl, n-C18:0) + 0.0085871 Phosphatidylglycerol (14-methyl-hexadecanoyl, anteiso-C17) + 0.0085871 Phosphatidylglycerol (15-methyl-hexadecanoyl, iso-C17) + 0.17619 L-phenylalanine + 0.0079397 Protoheme + 0.16103 L-proline + Protein biosynthesis + 0.0079397 Putrescine + 0.0079397 Pyridoxal 5-phosphate + 0.0079397 Ubiquinone-8 + 0.0079397 Riboflavin + RNA transcription + 0.21675 L-serine + 0.0079397 Siroheme + 0.0079397 sulfate + 0.0079397 Spermidine + 0.0018061 Stearoyllipoteichoic acid (n=24), linked, unsubstituted + 0.0018061 Stearoyllipoteichoic acid (n=24), linked, N-acetyl-D-glucosamine + 0.0018061 Stearoyllipoteichoic acid (n=24), linked, D-alanine substituted + 0.0018061 Stearoyllipoteichoic acid (n=24), linked, glucose substituted + 0.0018061 minor teichoic acid (acetylgalactosamine glucose phosphate, n=30) + 0.0079397 5,6,7,8-Tetrahydrofolate + 0.0079397 Thiamine diphosphate + 0.18684 L-threonine + 0.054496 L-tryptophan + 0.11104 L-tyrosine + 0.0018061 Undecaprenyl diphosphate + 0.001806 UDP-D-glucuronate + 0.028225 UTP + 0.30772 L-valine + 0.0079397 Zinc -> 0.0072242 Peptidoglycan polymer (n-1 subunits) + 41.257 ADP + 0.0079397 apoprotein + Produced biomass + 0.0079397 Cobinamide + 0.0079397 5,6-Dimethylbenzimidazole + 45.354 H2O + 41.2491 phosphate + 0.18491 Diphosphate  (cytosol)

7. nitrite Reductase (NADH) (NTRIR2x), EC 1.7.1.15
   5 H+ + 3 NADH + Nitrite -> 2 H2O + 3 NAD+ + Ammonium  (cytosol)
   Genes: 445336.4.peg.2882 and 445336.4.peg.2883 and 445336.4.peg.2884

8. Nitrite reductase (NADP) (NTRIR2y), EC 1.7.1.4
   5 H+ + 3 NADPH + Nitrite -> 2 H2O + 3 NADP+ + Ammonium  (cytosol)
   Genes: 445336.4.peg.2882 and 445336.4.peg.2883 and 445336.4.peg.2884